One subsystem of Empty model structure (qLSLab/integrate), a genome-scale metabolic model of an organism or community that the file does not name: 5 reactions and 6 genes.
The model file names no subsystems; reactions are grouped by the subsystem or pathway that their identifiers have in BiGG, VMH, KEGG or MetaCyc, so a group may be only a fragment of its pathway.

1. PHGDH, EC 1.1.1.95
   3phosphoDglyceratec + NADc -> 3phosphonooxypyruvatec + Hc + NADHc  (cytosol)
   Genes: G_ENSG00000092621

2. PSAT1, EC 2.6.1.52
   3phosphonooxypyruvatec + glutamatec -> AKGc + 3phosphoserinec  (cytosol)
   Genes: G_ENSG00000135069

3. PSPH, EC 3.1.3.3
   H2Oc + 3phosphoserinec -> Pic + serinec  (cytosol)
   Genes: G_ENSG00000146733

4. cSHMT, EC 2.1.2.1
   serinec + THFc <-> glycinec + H2Oc + 5_10methyleneTHFc  (cytosol)
   Genes: G_ENSG00000176974

5. SDS, EC 4.3.1.15, 4.3.1.17, 4.3.1.19
   serinec -> NH3c + pyruvatec  (cytosol)
   Genes: G_ENSG00000135094 or G_ENSG00000139410

Genes: G_ENSG00000092621, G_ENSG00000135069, G_ENSG00000146733, G_ENSG00000176974, G_ENSG00000135094, G_ENSG00000139410

Subsystem: Glycine and Serine Metabolism